Arginine and proline metabolism in Salmonella enterica subsp enterica serovar Typhimurium str STm6
Subsystem of AGORA2 Salmonella enterica subsp enterica serovar Typhimurium str STm6, a genome-scale metabolic model of Salmonella enterica subsp enterica serovar Typhimurium str STm6, version 2.01. It holds 45 reactions and 75 genes.

1. 1-Pyrroline-4-hydroxy-2-carboxylate aminohydrolase (decyclizing), EC 3.5.4.22
   1-Pyrroline-4-hydroxy-2-carboxylate + H2O + H+ <-> 2,5-Dioxopentanoate + Ammonium  (cytosol)
   Genes: B575_RS49295

2. 5-deoxyadenosine nuclosidase
   5-Deoxyadenosine + H2O -> 5-deoxyribose + Adenine  (cytosol)

3. acetylglutamate kinase, EC 2.7.2.8
   N-acetyl-L-glutamate(2-) + ATP -> N-acetyl-L-gamma-glutamyl phosphate(3-) + ADP  (cytosol)
   Genes: (B575_RS32385 or WP_001068659.1) or (WP_001068659.1 or B575_RS32385)

4. acetylornithine transaminase, EC 2.6.1.11
   N(2)-acetyl-L-ornithine + 2-Oxoglutarate <-> 2-acetamido-5-oxopentanoate + L-glutamate  (cytosol)
   Genes: B575_RS48720

5. glutamate 5-kinase, EC 2.7.2.11
   ATP + L-glutamate -> ADP + L-Glutamate 5-phosphate  (cytosol)
   Genes: (B575_RS28010 or WP_001285275.1) or (B575_RS46645 or WP_001001853.1 or WP_000120647.1)

6. Glutamate-5-semialdehyde dehydrogenase, reversible, EC 1.2.1.41
   L-Glutamate 5-phosphate + H+ + NADPH <-> L-Glutamate 5-semialdehyde + NADP+ + phosphate  (cytosol)
   Genes: B575_RS28015

7. Adenosylmethionine Decarboxylase, EC 4.1.1.50
   S-Adenosyl-L-methionine + H+ -> S-Adenosylmethioninamine + CO2  (cytosol)
   Genes: B575_RS43570

8. allophanate hydrolase, EC 3.5.1.54
   Allophanate + H2O + 3 H+ -> 2 CO2 + 2 Ammonium  (cytosol)
   Genes: B575_RS50750 and B575_RS50755

9. amidase, EC 3.5.1.4
   4-Guanidinobutanamide + H2O -> 4-Guanidinobutanoate + Ammonium  (cytosol)
   Genes: B575_RS50340 or B575_RS27945

10. 4-Guanidinobutanoate amidinohydrolase
   4-Guanidinobutanoate + H2O <-> 4-Aminobutanoate + Urea  (cytosol)
   Genes: B575_RS34755 or WP_001180690.1

11. L-Arginine:glycine amidinotransferase
   4-Aminobutanoate + L-arginine <-> 4-Guanidinobutanoate + Ornithine  (cytosol)
   Genes: WP_000130175.1 or B575_RS32445 or B575_RS33475 or B575_RS42885

12. amidase, EC 3.5.1.4
   H2O + 2-Phenylacetamide -> Ammonium + phenylacetate  (cytosol)
   Genes: B575_RS50340 or B575_RS27945

13. amidase, EC 3.5.1.4
   Acetamide + H2O -> Acetate + Ammonium  (cytosol)
   Genes: B575_RS50340 or B575_RS27945

14. amidase, EC 3.5.1.4
   Acrylamide + H2O -> acrylate + Ammonium  (cytosol)
   Genes: B575_RS50340 or B575_RS27945

15. Arginine deiminase, EC 3.5.3.6
   L-arginine + H2O -> L-citrulline + Ammonium  (cytosol)
   Genes: (WP_000410846.1 or B575_RS42205) or (B575_RS42205 or WP_000410846.1)

16. arginine decarboxylase, EC 4.1.1.19
   L-arginine + H+ -> agmatinium(2+) + CO2  (cytosol)
   Genes: B575_RS41410 or B575_RS47410 or (WP_000978690.1 or WP_001278579.1)

17. agmatinase, EC 3.5.3.11
   agmatinium(2+) + H2O -> Putrescine + Urea  (cytosol)
   Genes: B575_RS47445 or WP_000105550.1

18. Spermidine:putrescine 4-aminobutyltransferase
   Putrescine + Spermidine <-> trimethylenediaminium + Homospermidine  (cytosol)
   Genes: B575_RS32490 or B575_RS0226500 or WP_000197217.1

19. Putrescine:putrescine 4-aminobutyltransferase (ammonia-forming)
   2 Putrescine <-> Homospermidine + Ammonium  (cytosol)
   Genes: B575_RS32490 or B575_RS0226500 or WP_000197217.1

20. Putrescine Transaminase, EC 2.6.1.29
   2-Oxoglutarate + Putrescine -> 4-Aminobutanal + L-glutamate  (cytosol)
   Genes: WP_000581214.1 or B575_RS46760

21. Arginine racemase
   L-arginine <-> D-arginine  (cytosol)
   Genes: B575_RS30345 or B575_RS33935

22. Arginine succinyltransferase, EC 2.3.1.109
   L-arginine + Succinyl-CoA -> CoA + H+ + N2-Succinyl-L-arginine  (cytosol)
   Genes: B575_RS40240 or WP_001263889.1

23. Succinylarginine dihydrolase, EC 2.6.1.69
   2 H2O + 2 H+ + N2-Succinyl-L-arginine -> CO2 + 2 Ammonium + N2-Succinyl-L-ornithine  (cytosol)
   Genes: (B575_RS40230 or WP_000123952.1) or (B575_RS42205 or WP_000410846.1)

24. Succinylornithine transaminase, EC 2.6.1.81
   2-Oxoglutarate + N2-Succinyl-L-ornithine -> L-glutamate + N2-Succinyl-L-glutamate 5-semialdehyde  (cytosol)
   Genes: B575_RS40245

25. Succinylglutamic semialdehyde dehydrogenase, EC 1.2.1.71
   H2O + NAD+ + N2-Succinyl-L-glutamate 5-semialdehyde -> 2 H+ + NADH + N2-Succinyl-L-glutamate  (cytosol)
   Genes: B575_RS40235

26. Succinylglutamate desuccinylase, EC 3.5.1.96
   H2O + N2-Succinyl-L-glutamate -> L-glutamate + Succinate  (cytosol)
   Genes: (WP_000368454.1 or B575_RS40225) or (WP_000368454.1 or B575_RS40225)

27. Carbamate kinase, EC 2.7.2.2
   ATP + CO2 + Ammonium <-> ADP + Carbamoyl phosphate + 2 H+  (cytosol)
   Genes: WP_000428751.1 or B575_RS42200 or WP_000855337.1 or B575_RS49865

28. N-acetylornithine carbamoyltransferase, EC 2.1.3.9
   N(2)-acetyl-L-ornithine + Carbamoyl phosphate -> N-Acetyl-L-citrulline + phosphate  (cytosol)
   Genes: WP_000087323.1 or WP_000593016.1 or WP_001738516.1 or WP_001103265.1 or B575_RS33470 or B575_RS47455

29. Creatinine iminohydrolase
   creatinine + H2O + H+ <-> N-Methylhydantoin + Ammonium  (cytosol)
   Genes: B575_RS37115 or WP_001176284.1

30. Diamine oxidase
   1,5-Diaminopentane + H2O + O2 -> 5-Aminopentanal + Hydrogen peroxide + Ammonium  (cytosol)
   Genes: WP_001094307.1

31. L-Erythro-4-Hydroxyglutamate:2-Oxoglutarate Aminotransferase, EC 2.6.1.1
   2-Oxoglutarate + erythro-4-hydroxy-L-glutamate(1-) -> 4-hydroxy-2-oxoglutarate(2-) + L-glutamate  (cytosol)
   Genes: WP_000462653.1 or B575_RS40785

32. 2-dehydro-3-deoxy-phosphogluconate aldolase, EC 4.1.2.14
   4-hydroxy-2-oxoglutarate(2-) <-> glyoxylate + Pyruvate  (cytosol)
   Genes: ((B575_RS29435 or B575_RS45875 or B575_RS0227395) and B575_RS45875) or (B575_RS29435 or B575_RS45875 or B575_RS0227395)

33. gamma-glutamyl-gamma aminobutyric acid dehydrogenase, EC 1.2.1.-
   gamma-glutamyl-gamma-butyraldehyde + H2O + NADP+ <-> gamma-glutamyl-gamma aminobutyric acid + 2 H+ + NADPH  (cytosol)
   Genes: WP_000799940.1 or WP_001289141.1 or B575_RS28355

34. Gamma-glutamyl-gamma aminobutyric acid dehydrogenase, NAD, EC 1.2.1.-
   gamma-glutamyl-gamma-butyraldehyde + H2O + NAD+ <-> gamma-glutamyl-gamma aminobutyric acid + 2 H+ + NADH  (cytosol)
   Genes: WP_000799940.1 or WP_001289141.1 or B575_RS28355

35. S-Adenosyl-L-methionine:[myelin-basic-protein]-arginine N-omega methyltransferase
   S-Adenosyl-L-methionine + [Myeline basic protein] L-arginine <-> S-Adenosyl-L-homocysteine + H+ + [Myeline basic protein] N(omega)-methyl-L-arginine  (cytosol)
   Genes: WP_000095958.1

36. N-Methylputrescine Hydrolase
   H2O + N-methylputrescinium(2+) + O2 -> 4-Methylaminobutanal + Hydrogen peroxide + Ammonium  (cytosol)
   Genes: WP_001094307.1

37. methylthioadenosine nucleosidase, EC 3.2.2.16
   5-Methylthioadenosine + H2O -> 5-Methylthio-D-ribose + Adenine  (cytosol)
   Genes: B575_RS43360 and B575_RS43360

38. L-ProlineNADP+ 5-oxidoreductase, EC 1.5.1.2
   NADP+ + L-proline <-> 1-Pyrroline-5-carboxylate + 2 H+ + NADPH  (cytosol)
   Genes: WP_000412195.1 or B575_RS49140

39. L-ProlineNAD+ 5-Oxidoreductase, EC 1.5.1.2, 1.5.99.8
   NAD+ + L-proline -> 1-Pyrroline-5-carboxylate + 2 H+ + NADH  (cytosol)
   Genes: B575_RS49140 or WP_000412195.1

40. Proline Dehydrogenase, EC 1.5.-.-, 1.5.99.8
   FAD + L-proline -> 1-Pyrroline-5-carboxylate + FADH2 + H+  (cytosol)
   Genes: B575_RS31395

41. Proline dehydrogenase (trans-4-Hydroxy-L-proline), EC 1.5.99.8
   trans-4-hydroxy-L-proline + FAD <-> L-1-Pyrroline-3-hydroxy-5-carboxylate + FADH2 + H+  (cytosol)
   Genes: B575_RS31395

42. Glutathionylspermidine amidase, EC 3.5.1.78
   Glutathionylspermidine + H2O -> Reduced glutathione + Spermidine  (cytosol)
   Genes: B575_RS47155

43. Glutathionylspermidine synthetase, EC 6.3.1.8
   ATP + Reduced glutathione + Spermidine -> ADP + Glutathionylspermidine + H+ + phosphate  (cytosol)
   Genes: B575_RS47155 or WP_000943932.1 or WP_000442833.1

44. Spermidine acetyltransferase, EC 2.3.1.57
   Acetyl-CoA + Spermidine -> N(1)-acetylspermidinium(2+) + CoA + H+  (cytosol)
   Genes: B575_RS38145 or WP_000199997.1

45. Spermidine acetyltransferase (N8), EC 2.3.1.57, 2.6.1.29
   Acetyl-CoA + Spermidine -> CoA + H+ + N(8)-acetylspermidinium(2+)  (cytosol)
   Genes: WP_000199997.1 or B575_RS38145

Genes: B575_RS49295, B575_RS34755, WP_001180690.1, B575_RS32385, WP_001068659.1, WP_000087323.1, WP_000593016.1, WP_001738516.1, WP_001103265.1, B575_RS33470, B575_RS47455, B575_RS48720, B575_RS43570, B575_RS47445, WP_000105550.1, B575_RS50750, B575_RS50755, B575_RS50340, B575_RS27945, WP_000130175.1, B575_RS32445, B575_RS33475, B575_RS42885, WP_000410846.1, B575_RS42205, B575_RS41410, B575_RS47410, WP_000978690.1, WP_001278579.1, B575_RS30345, B575_RS33935, B575_RS40240, WP_001263889.1, WP_000428751.1, B575_RS42200, WP_000855337.1, B575_RS49865, B575_RS37115, WP_001176284.1, WP_001094307.1, B575_RS29435, B575_RS45875, B575_RS0227395, WP_000462653.1, B575_RS40785, B575_RS28015, WP_000799940.1, WP_001289141.1, B575_RS28355, B575_RS28010, WP_001285275.1, B575_RS46645, WP_001001853.1, WP_000120647.1, B575_RS47155, WP_000943932.1, WP_000442833.1, WP_000095958.1, B575_RS43360, WP_000412195.1, B575_RS49140, B575_RS31395, B575_RS32490, B575_RS0226500, WP_000197217.1, WP_000581214.1, B575_RS46760, B575_RS40230, WP_000123952.1, WP_000368454.1, B575_RS40225, B575_RS40235, B575_RS40245, B575_RS38145, WP_000199997.1